Nogales2008 - Genome-scale metabolic network of Pseudomonas putida (iJN746) (ankueken/network_reduction_by_balanced_complexes): Cofactor and Prosthetic Group Biosynthesis
Organism: Pseudomonas putida KT2440
98 reactions and 52 genes.
The model file names no subsystems; reactions are grouped by the subsystem or pathway that their identifiers have in BiGG, VMH, KEGG or MetaCyc, so a group may be only a fragment of its pathway.

1. GTP cyclohydrolase I, EC 3.5.4.16
   GTP + H2O → 2-Amino-4-hydroxy-6-(erythro-1,2,3-trihydroxypropyl)dihydropteridine triphosphate + Formate + H+  (cytosol)
   Genes: PP_2512 or PP_1823

2. Dihydroneopterin triphosphate pyrophosphatase, EC 3.6.1.67
   2-Amino-4-hydroxy-6-(erythro-1,2,3-trihydroxypropyl)dihydropteridine triphosphate + H2O → Dihydroneopterin monophosphate + H+ + Diphosphate  (cytosol)
   Genes: PP_5139 or PP_4261

3. Dihydroneopterin monophosphate dephosphorylase, EC 3.6.1, 3.6.1.-
   Dihydroneopterin monophosphate + H2O → Dihydroneopterin + Phosphate  (cytosol)
   Genes: PP_4261 or PP_5139

4. Dihydroneopterin monophosphate dephosphorylase, EC 3.6.1, 3.6.1.-
   Dihydroneopterin + Phosphate → Dihydroneopterin monophosphate + H2O  (cytosol)
   Genes: PP_4261 or PP_5139

5. Dihydroneopterin triphosphate pyrophosphatase, EC 3.6.1.67
   Dihydroneopterin monophosphate + H+ + Diphosphate → 2-Amino-4-hydroxy-6-(erythro-1,2,3-trihydroxypropyl)dihydropteridine triphosphate + H2O  (cytosol)
   Genes: PP_5139 or PP_4261

6. GTP cyclohydrolase I, EC 3.5.4.16
   2-Amino-4-hydroxy-6-(erythro-1,2,3-trihydroxypropyl)dihydropteridine triphosphate + Formate + H+ → GTP + H2O  (cytosol)
   Genes: PP_2512 or PP_1823

7. 3,4-Dihydroxy-2-butanone-4-phosphate synthase, EC 4.1.99.12
   3,4-dihydroxy-2-butanone 4-phosphate + Formate + H+ → D-Ribulose 5-phosphate  (cytosol)
   Genes: PP_3813 or PP_0516 or PP_0530

8. 3,4-Dihydroxy-2-butanone-4-phosphate synthase, EC 4.1.99.12
   D-Ribulose 5-phosphate → 3,4-dihydroxy-2-butanone 4-phosphate + Formate + H+  (cytosol)
   Genes: PP_3813 or PP_0516 or PP_0530

9. riboflavin synthase, EC 2.5.1.78, 2.5.1.9
   4-(1-D-Ribitylamino)-5-aminouracil + 3,4-dihydroxy-2-butanone 4-phosphate → 6,7-Dimethyl-8-(1-D-ribityl)lumazine + 2 H2O + Phosphate  (cytosol)
   Genes: PP_0517

10. riboflavin synthase, EC 2.5.1.9
   2 6,7-Dimethyl-8-(1-D-ribityl)lumazine → 4-(1-D-Ribitylamino)-5-aminouracil + Riboflavin  (cytosol)
   Genes: PP_0515

11. pyrimidine phosphatase, EC 3.1.3.-, 3.1.3.104
   4-(1-D-Ribitylamino)-5-aminouracil + Phosphate → 5-Amino-6-(5'-phosphoribitylamino)uracil + H2O  (cytosol)
   Genes: PP_4565

12. pyrimidine phosphatase, EC 3.1.3.-, 3.1.3.104
   5-Amino-6-(5'-phosphoribitylamino)uracil + H2O → 4-(1-D-Ribitylamino)-5-aminouracil + Phosphate  (cytosol)
   Genes: PP_4565

13. riboflavin synthase, EC 2.5.1.9
   4-(1-D-Ribitylamino)-5-aminouracil + Riboflavin → 2 6,7-Dimethyl-8-(1-D-ribityl)lumazine  (cytosol)
   Genes: PP_0515

14. riboflavin synthase, EC 2.5.1.78, 2.5.1.9
   6,7-Dimethyl-8-(1-D-ribityl)lumazine + 2 H2O + Phosphate → 4-(1-D-Ribitylamino)-5-aminouracil + 3,4-dihydroxy-2-butanone 4-phosphate  (cytosol)
   Genes: PP_0517

15. 5-amino-6-(5-phosphoribosylamino)uracil reductase, EC 1.1.1.193
   5-Amino-6-(5'-phosphoribitylamino)uracil + Nicotinamide adenine dinucleotide phosphate → 5-Amino-6-(5'-phosphoribosylamino)uracil + H+ + Nicotinamide adenine dinucleotide phosphate - reduced  (cytosol)
   Genes: PP_0514

16. 5-amino-6-(5-phosphoribosylamino)uracil reductase, EC 1.1.1.193
   5-Amino-6-(5'-phosphoribosylamino)uracil + H+ + Nicotinamide adenine dinucleotide phosphate - reduced → 5-Amino-6-(5'-phosphoribitylamino)uracil + Nicotinamide adenine dinucleotide phosphate  (cytosol)
   Genes: PP_0514

17. riboflavin kinase, EC 2.7.1.26
   ATP + Riboflavin → ADP + FMN + H+  (cytosol)
   Genes: PP_0602

18. FMN adenylyltransferase, EC 2.7.7.2
   ATP + FMN + H+ → Flavin adenine dinucleotide oxidized + Diphosphate  (cytosol)
   Genes: PP_0602

19. FMN reductase, EC 1.5.1.-, 1.5.1.38, 1.5.1.39
   FMN + H+ + Nicotinamide adenine dinucleotide phosphate - reduced → Reduced FMN + Nicotinamide adenine dinucleotide phosphate  (cytosol)
   Genes: PP_0236

20. FMN reductase, EC 1.5.1.-, 1.5.1.38, 1.5.1.39
   Reduced FMN + Nicotinamide adenine dinucleotide phosphate → FMN + H+ + Nicotinamide adenine dinucleotide phosphate - reduced  (cytosol)
   Genes: PP_0236

21. riboflavin kinase, EC 2.7.1.26
   ADP + FMN + H+ → ATP + Riboflavin  (cytosol)
   Genes: PP_0602

22. GTP diphosphokinase, EC 2.7.6.5
   ATP + GTP → AMP + Guanosine 3'-diphosphate 5'-triphosphate + H+  (cytosol)
   Genes: PP_1656

23. GTP diphosphokinase, EC 2.7.6.5
   AMP + Guanosine 3'-diphosphate 5'-triphosphate + H+ → ATP + GTP  (cytosol)
   Genes: PP_1656

24. NAD kinase, EC 2.7.1.23
   ATP + Nicotinamide adenine dinucleotide → ADP + H+ + Nicotinamide adenine dinucleotide phosphate  (cytosol)
   Genes: PP_2012

25. dephospho-CoA kinase, EC 2.7.1.24
   ADP + Coenzyme A + H+ → ATP + Dephospho-CoA  (cytosol)
   Genes: PP_0631

26. dephospho-CoA kinase, EC 2.7.1.24
   ATP + Dephospho-CoA → ADP + Coenzyme A + H+  (cytosol)
   Genes: PP_0631

27. FMN adenylyltransferase, EC 2.7.7.2
   Flavin adenine dinucleotide oxidized + Diphosphate → ATP + FMN + H+  (cytosol)
   Genes: PP_0602

28. NAD kinase, EC 2.7.1.23
   ADP + H+ + Nicotinamide adenine dinucleotide phosphate → ATP + Nicotinamide adenine dinucleotide  (cytosol)
   Genes: PP_2012

29. guanosine-3',5'-bis(diphosphate) 3'-diphosphatase, EC 3.1.7.2
   GDP + Diphosphate → H2O + Guanosine 3',5'-bis(diphosphate)  (cytosol)
   Genes: PP_5302

30. guanosine-3',5'-bis(diphosphate) 3'-diphosphatase, EC 3.1.7.2
   H2O + Guanosine 3',5'-bis(diphosphate) → GDP + Diphosphate  (cytosol)
   Genes: PP_5302

31. 4-aminobenzoate synthase, EC 4.1.3.38
   4-amino-4-deoxychorismate → 4-Aminobenzoate + H+ + Pyruvate  (cytosol)
   Genes: PP_1917

32. 4-aminobenzoate synthase, EC 4.1.3.38
   4-Aminobenzoate + H+ + Pyruvate → 4-amino-4-deoxychorismate  (cytosol)
   Genes: PP_1917

33. 1-deoxy-D-xylulose 5-phosphate synthase, EC 2.2.1.7
   Glyceraldehyde 3-phosphate + H+ + Pyruvate → CO2 + 1-deoxy-D-xylulose 5-phosphate  (cytosol)
   Genes: PP_0527

34. 1-deoxy-D-xylulose reductoisomerase, EC 1.1.1.267
   1-deoxy-D-xylulose 5-phosphate + H+ + Nicotinamide adenine dinucleotide phosphate - reduced → 2-C-methyl-D-erythritol 4-phosphate + Nicotinamide adenine dinucleotide phosphate  (cytosol)
   Genes: PP_1597

35. 2-C-methyl-D-erythritol 4-phosphate cytidylyltransferase, EC 2.7.7.60
   2-C-methyl-D-erythritol 4-phosphate + CTP + H+ → 4-(cytidine 5'-diphospho)-2-C-methyl-D-erythritol + Diphosphate  (cytosol)
   Genes: PP_1614

36. 4-(cytidine 5'-diphospho)-2-C-methyl-D-erythritol kinase, EC 2.7.1.148
   4-(cytidine 5'-diphospho)-2-C-methyl-D-erythritol + ATP → 2-phospho-4-(cytidine 5'-diphospho)-2-C-methyl-D-erythritol + ADP + H+  (cytosol)
   Genes: PP_0723

37. 2-C-methyl-D-erythritol 2,4-cyclodiphosphate synthase, EC 4.6.1.12
   2-phospho-4-(cytidine 5'-diphospho)-2-C-methyl-D-erythritol → 2-C-methyl-D-erythritol 2,4-cyclodiphosphate + CMP  (cytosol)
   Genes: PP_1618

38. 2-C-methyl-D-erythritol 2,4-cyclodiphosphate synthase, EC 4.6.1.12
   2-C-methyl-D-erythritol 2,4-cyclodiphosphate + CMP → 2-phospho-4-(cytidine 5'-diphospho)-2-C-methyl-D-erythritol  (cytosol)
   Genes: PP_1618

39. 4-(cytidine 5'-diphospho)-2-C-methyl-D-erythritol kinase, EC 2.7.1.148
   2-phospho-4-(cytidine 5'-diphospho)-2-C-methyl-D-erythritol + ADP + H+ → 4-(cytidine 5'-diphospho)-2-C-methyl-D-erythritol + ATP  (cytosol)
   Genes: PP_0723

40. 2-C-methyl-D-erythritol 4-phosphate cytidylyltransferase, EC 2.7.7.60
   4-(cytidine 5'-diphospho)-2-C-methyl-D-erythritol + Diphosphate → 2-C-methyl-D-erythritol 4-phosphate + CTP + H+  (cytosol)
   Genes: PP_1614

41. 1-deoxy-D-xylulose reductoisomerase, EC 1.1.1.267
   2-C-methyl-D-erythritol 4-phosphate + Nicotinamide adenine dinucleotide phosphate → 1-deoxy-D-xylulose 5-phosphate + H+ + Nicotinamide adenine dinucleotide phosphate - reduced  (cytosol)
   Genes: PP_1597

42. 1-deoxy-D-xylulose 5-phosphate synthase, EC 2.2.1.7
   CO2 + 1-deoxy-D-xylulose 5-phosphate → Glyceraldehyde 3-phosphate + H+ + Pyruvate  (cytosol)
   Genes: PP_0527

43. L-aspartate oxidase, EC 1.4.3.16
   L-Aspartate + O2 → Hydrogen peroxide + H+ + Iminoaspartate  (cytosol)
   Genes: PP_1426

44. quinolinate synthase, EC 2.5.1.72
   Dihydroxyacetone phosphate + Iminoaspartate → 2 H2O + Phosphate + Quinolinate  (cytosol)
   Genes: PP_1231

45. nicotinate-nucleotide diphosphorylase (carboxylating), EC 2.4.2.19
   2 H+ + 5-Phospho-alpha-D-ribose 1-diphosphate + Quinolinate → CO2 + Nicotinate D-ribonucleotide + Diphosphate  (cytosol)
   Genes: PP_0787

46. nicotinate-nucleotide diphosphorylase (carboxylating), EC 2.4.2.19
   CO2 + Nicotinate D-ribonucleotide + Diphosphate → 2 H+ + 5-Phospho-alpha-D-ribose 1-diphosphate + Quinolinate  (cytosol)
   Genes: PP_0787

47. quinolinate synthase, EC 2.5.1.72
   2 H2O + Phosphate + Quinolinate → Dihydroxyacetone phosphate + Iminoaspartate  (cytosol)
   Genes: PP_1231

48. L-aspartate oxidase, EC 1.4.3.16
   Hydrogen peroxide + H+ + Iminoaspartate → L-Aspartate + O2  (cytosol)
   Genes: PP_1426

49. coproporphyrinogen oxidase (O2 required), EC 1.3.3.3
   Coproporphyrinogen III + 2 H+ + O2 → 2 CO2 + 2 H2O + Protoporphyrinogen IX  (cytosol)
   Genes: PP_0073

50. protoporphyrinogen oxidase (aerobic), EC 1.3.3.4
   1.5 O2 + Protoporphyrinogen IX → 3 H2O + Protoporphyrin  (cytosol)

51. Ferrochelatase, EC 4.99.1.1
   Fe2+ + Protoporphyrin → 2 H+ + Protoheme  (cytosol)
   Genes: PP_0744

52. Heme O synthase, EC 2.5.1.-
   Farnesyl diphosphate + H2O + Protoheme → Heme O + Diphosphate  (cytosol)
   Genes: PP_0816 or PP_0110

53. Heme O synthase, EC 2.5.1.-
   Heme O + Diphosphate → Farnesyl diphosphate + H2O + Protoheme  (cytosol)
   Genes: PP_0816 or PP_0110

54. geranyltranstransferase, EC 2.5.1.10
   Farnesyl diphosphate + Diphosphate → Geranyl diphosphate + Isopentenyl diphosphate  (cytosol)
   Genes: PP_0528

55. geranyltranstransferase, EC 2.5.1.10
   Geranyl diphosphate + Isopentenyl diphosphate → Farnesyl diphosphate + Diphosphate  (cytosol)
   Genes: PP_0528

56. dimethylallyltranstransferase, EC 2.5.1.1
   Geranyl diphosphate + Diphosphate → Dimethylallyl diphosphate + Isopentenyl diphosphate  (cytosol)
   Genes: PP_0528

57. dimethylallyltranstransferase, EC 2.5.1.1
   Dimethylallyl diphosphate + Isopentenyl diphosphate → Geranyl diphosphate + Diphosphate  (cytosol)
   Genes: PP_0528

58. isopentenyl-diphosphate D-isomerase, EC 5.3.3.2
   Dimethylallyl diphosphate → Isopentenyl diphosphate  (cytosol)
   Genes: PP_0565

59. isopentenyl-diphosphate D-isomerase, EC 5.3.3.2
   Isopentenyl diphosphate → Dimethylallyl diphosphate  (cytosol)
   Genes: PP_0565

60. 1-hydroxy-2-methyl-2-(E)-butenyl 4-diphosphate reductase (ipdp), EC 1.17.1.2
   H2O + Isopentenyl diphosphate + Nicotinamide adenine dinucleotide → 1-hydroxy-2-methyl-2-(E)-butenyl 4-diphosphate + H+ + Nicotinamide adenine dinucleotide - reduced  (cytosol)
   Genes: PP_0606

61. 1-hydroxy-2-methyl-2-(E)-butenyl 4-diphosphate reductase (ipdp), EC 1.17.1.2
   1-hydroxy-2-methyl-2-(E)-butenyl 4-diphosphate + H+ + Nicotinamide adenine dinucleotide - reduced → H2O + Isopentenyl diphosphate + Nicotinamide adenine dinucleotide  (cytosol)
   Genes: PP_0606

62. Ferrochelatase, EC 4.99.1.1
   2 H+ + Protoheme → Fe2+ + Protoporphyrin  (cytosol)
   Genes: PP_0744

63. sirohydrochlorin ferrochelatase, EC 4.99.1.4
   Fe2+ + sirohydrochlorin → 3 H+ + Siroheme  (cytosol)
   Genes: PP_3999

64. sirohydrochlorin ferrochelatase, EC 4.99.1.4
   3 H+ + Siroheme → Fe2+ + sirohydrochlorin  (cytosol)
   Genes: PP_3999

65. sirohydrochlorin dehydrogenase (NAD), EC 1.3.1.76
   H+ + Nicotinamide adenine dinucleotide - reduced + sirohydrochlorin → dihydrosirohydrochlorin + Nicotinamide adenine dinucleotide  (cytosol)
   Genes: PP_3999

66. sirohydrochlorin dehydrogenase (NAD), EC 1.3.1.76
   dihydrosirohydrochlorin + Nicotinamide adenine dinucleotide → H+ + Nicotinamide adenine dinucleotide - reduced + sirohydrochlorin  (cytosol)
   Genes: PP_3999

67. uroporphyrinogen methyltransferase, EC 2.1.1.107
   2 S-Adenosyl-L-homocysteine + dihydrosirohydrochlorin + H+ → 2 S-Adenosyl-L-methionine + Uroporphyrinogen III  (cytosol)
   Genes: PP_3999 or PP_2090

68. Oxygen Independent coproporphyrinogen-III oxidase, EC 1.3.98.3, 1.3.99.22
   2 S-Adenosyl-L-methionine + Coproporphyrinogen III → 2 CO2 + 2 5'-Deoxyadenosine + 2 L-Methionine + Protoporphyrinogen IX  (cytosol)
   Genes: PP_4264

69. Oxygen Independent coproporphyrinogen-III oxidase, EC 1.3.98.3, 1.3.99.22
   2 CO2 + 2 5'-Deoxyadenosine + 2 L-Methionine + Protoporphyrinogen IX → 2 S-Adenosyl-L-methionine + Coproporphyrinogen III  (cytosol)
   Genes: PP_4264

70. uroporphyrinogen methyltransferase, EC 2.1.1.107
   2 S-Adenosyl-L-methionine + Uroporphyrinogen III → 2 S-Adenosyl-L-homocysteine + dihydrosirohydrochlorin + H+  (cytosol)
   Genes: PP_3999 or PP_2090

71. uroporphyrinogen decarboxylase (uroporphyrinogen III), EC 4.1.1.37
   4 CO2 + Coproporphyrinogen III → 4 H+ + Uroporphyrinogen III  (cytosol)
   Genes: PP_5074

72. uroporphyrinogen decarboxylase (uroporphyrinogen III), EC 4.1.1.37
   4 H+ + Uroporphyrinogen III → 4 CO2 + Coproporphyrinogen III  (cytosol)
   Genes: PP_5074

73. uroporphyrinogen-III synthase, EC 4.2.1.75
   H2O + Uroporphyrinogen III → Hydroxymethylbilane  (cytosol)
   Genes: PP_0187

74. uroporphyrinogen-III synthase, EC 4.2.1.75
   Hydroxymethylbilane → H2O + Uroporphyrinogen III  (cytosol)
   Genes: PP_0187

75. hydroxymethylbilane synthase, EC 2.5.1.61, 4.3.1.8
   Hydroxymethylbilane + 4 Ammonium → H2O + 4 Porphobilinogen  (cytosol)
   Genes: PP_0186

76. hydroxymethylbilane synthase, EC 2.5.1.61, 4.3.1.8
   H2O + 4 Porphobilinogen → Hydroxymethylbilane + 4 Ammonium  (cytosol)
   Genes: PP_0186

77. porphobilinogen synthase, EC 4.2.1.24
   2 H2O + H+ + Porphobilinogen → 2 5-Amino-4-oxopentanoate  (cytosol)
   Genes: PP_3322 or PP_2913

78. porphobilinogen synthase, EC 4.2.1.24
   2 5-Amino-4-oxopentanoate → 2 H2O + H+ + Porphobilinogen  (cytosol)
   Genes: PP_3322 or PP_2913

79. coproporphyrinogen oxidase (O2 required), EC 1.3.3.3
   2 CO2 + 2 H2O + Protoporphyrinogen IX → Coproporphyrinogen III + 2 H+ + O2  (cytosol)
   Genes: PP_0073

80. protoporphyrinogen oxidase (aerobic), EC 1.3.3.4
   3 H2O + Protoporphyrin → 1.5 O2 + Protoporphyrinogen IX  (cytosol)

81. dihydrofolate reductase, EC 1.5.1.3
   7,8-Dihydrofolate + H+ + Nicotinamide adenine dinucleotide phosphate - reduced → Nicotinamide adenine dinucleotide phosphate + 5,6,7,8-Tetrahydrofolate  (cytosol)
   Genes: PP_5132

82. dihydrofolate reductase, EC 1.5.1.3
   Nicotinamide adenine dinucleotide phosphate + 5,6,7,8-Tetrahydrofolate → 7,8-Dihydrofolate + H+ + Nicotinamide adenine dinucleotide phosphate - reduced  (cytosol)
   Genes: PP_5132

83. dihydrofolate synthase, EC 6.3.2.12, 6.3.2.17
   ADP + 7,8-Dihydrofolate + H+ + Phosphate → ATP + Dihydropteroate + L-Glutamate  (cytosol)
   Genes: PP_1997

84. dihydrofolate synthase, EC 6.3.2.12, 6.3.2.17
   ATP + Dihydropteroate + L-Glutamate → ADP + 7,8-Dihydrofolate + H+ + Phosphate  (cytosol)
   Genes: PP_1997

85. Glutamyl-tRNA synthetase, EC 6.1.1, 6.1.1.17, 6.1.1.24
   ATP + L-Glutamate + tRNA (Glu) → AMP + L-Glutamyl-tRNA(Glu) + Diphosphate  (cytosol)
   Genes: PP_1977

86. glutamyl-tRNA reductase, EC 1.2.1.70
   L-Glutamyl-tRNA(Glu) + H+ + Nicotinamide adenine dinucleotide phosphate - reduced → L-Glutamate 1-semialdehyde + Nicotinamide adenine dinucleotide phosphate + tRNA (Glu)  (cytosol)
   Genes: PP_0732

87. glutamyl-tRNA reductase, EC 1.2.1.70
   L-Glutamate 1-semialdehyde + Nicotinamide adenine dinucleotide phosphate + tRNA (Glu) → L-Glutamyl-tRNA(Glu) + H+ + Nicotinamide adenine dinucleotide phosphate - reduced  (cytosol)
   Genes: PP_0732

88. Glutamyl-tRNA synthetase, EC 6.1.1, 6.1.1.17, 6.1.1.24
   AMP + L-Glutamyl-tRNA(Glu) + Diphosphate → ATP + L-Glutamate + tRNA (Glu)  (cytosol)
   Genes: PP_1977

89. 3-methyl-2-oxobutanoate hydroxymethyltransferase, EC 2.1.2.11
   2-Dehydropantoate + 5,6,7,8-Tetrahydrofolate → 3-Methyl-2-oxobutanoate + H2O + 5,10-Methylenetetrahydrofolate  (cytosol)
   Genes: PP_4699

90. 3-methyl-2-oxobutanoate hydroxymethyltransferase, EC 2.1.2.11
   3-Methyl-2-oxobutanoate + H2O + 5,10-Methylenetetrahydrofolate → 2-Dehydropantoate + 5,6,7,8-Tetrahydrofolate  (cytosol)
   Genes: PP_4699

91. 2-dehydropantoate 2-reductase, EC 1.1.1.169
   2-Dehydropantoate + H+ + Nicotinamide adenine dinucleotide phosphate - reduced → Nicotinamide adenine dinucleotide phosphate + (R)-Pantoate  (cytosol)
   Genes: PP_2998 or PP_2325 or PP_1351

92. pantothenate synthase, EC 6.3.2.1
   beta-Alanine + ATP + (R)-Pantoate → AMP + H+ + (R)-Pantothenate + Diphosphate  (cytosol)
   Genes: PP_4700

93. pantothenate kinase, EC 2.7.1.33
   ATP + (R)-Pantothenate → D-4'-Phosphopantothenate + ADP + H+  (cytosol)
   Genes: PP_0438

94. pantothenate kinase, EC 2.7.1.33
   D-4'-Phosphopantothenate + ADP + H+ → ATP + (R)-Pantothenate  (cytosol)
   Genes: PP_0438

95. pantothenate synthase, EC 6.3.2.1
   AMP + H+ + (R)-Pantothenate + Diphosphate → beta-Alanine + ATP + (R)-Pantoate  (cytosol)
   Genes: PP_4700

96. 2-dehydropantoate 2-reductase, EC 1.1.1.169
   Nicotinamide adenine dinucleotide phosphate + (R)-Pantoate → 2-Dehydropantoate + H+ + Nicotinamide adenine dinucleotide phosphate - reduced  (cytosol)
   Genes: PP_2998 or PP_2325 or PP_1351

97. phosphopantothenoylcysteine decarboxylase, EC 4.1.1.36
   N-((R)-4-Phosphopantothenoyl)-L-cysteine + H+ → CO2 + Pantetheine 4'-phosphate  (cytosol)
   Genes: PP_5285

98. phosphopantothenoylcysteine decarboxylase, EC 4.1.1.36
   CO2 + Pantetheine 4'-phosphate → N-((R)-4-Phosphopantothenoyl)-L-cysteine + H+  (cytosol)
   Genes: PP_5285

Genes: PP_1917, PP_0514, PP_1426, PP_0723, PP_0073, PP_4264, PP_3813, PP_0516, PP_0530, PP_5132, PP_1997, PP_0528, PP_4261, PP_5139, PP_0631, PP_2998, PP_2325, PP_1351, PP_1597, PP_0527, PP_0744, PP_0602, PP_0236, PP_0732, PP_1977, PP_2512, PP_1823, PP_1656, PP_0816, PP_0110, PP_0186, PP_0565, PP_0606, PP_1618, PP_1614, PP_4699, PP_2012, PP_0787, PP_4700, PP_4565, PP_0438, PP_3322, PP_2913, PP_5285, PP_5302, PP_1231, PP_0517, PP_0515, PP_3999, PP_2090, PP_0187, PP_5074